Rectum.out.p_ctg.gfa.seq.fa.len.linear.fa.bin.721 (ParkinsonLab/ChickenGIT_modeling): anteiso-branched-chain fatty acid biosynthesis
Organism: an organism or community that the file does not name
46 reactions and 6 genes.

1. Dodecanoyl-[acyl-carrier protein]:malonyl-CoA C-acyltransferase(decarboxylating, oxoacyl- and enoyl-reducing), EC 1.3.1.9
   H+ + NADH + (2E)-Dodecenoyl-[acp] => NAD + Dodecanoyl-ACP  (cytosol)
   Genes: sequence_2_871142_872041 or sequence_2_873141_874073 or sequence_2_874156_874815
   KEGG R04724; MetaNetX MNXR109080

2. dodecanoyl-[acyl-carrier-protein]:malonyl-[acyl-carrier-protein] C-acyltransferase (decarboxylating), EC 2.3.1.179, 2.3.1.41
   H+ + Dodecanoyl-ACP + Malonyl-acyl-carrierprotein- => CO2 + 3-oxotetradecanoyl-acp + ACP  (cytosol)
   Genes: sequence_2_870204_871118 or sequence_2_873141_874073 or sequence_2_874156_874815 or sequence_2_874856_876079
   KEGG R04726; MetaNetX MNXR109082

3. Dodecanoyl-[acyl-carrier-protein] hydrolase, EC 3.1.2.21
   H2O + Dodecanoyl-ACP => H+ + ACP + ddca  (cytosol)
   Genes: sequence_3_381630_379462
   KEGG R04014; MetaNetX MNXR108591

4. (3R)-3-Hydroxybutanoyl-[acyl-carrier-protein] hydro-lyase, EC 4.2.1.59, 4.2.1.58, 4.2.1.60, 4.2.1.61
   (R)-3-Hydroxybutanoyl-[acyl-carrier protein] => H2O + But-2-enoyl-[acyl-carrier protein]  (cytosol)
   KEGG R04428; MetaNetX MNXR94886

5. Butyryl-[acyl-carrier protein]:malonyl-CoA C-acyltransferase(decarboxylating, oxoacyl- and enoyl-reducing), EC 1.3.1.9
   H+ + NADH + But-2-enoyl-[acyl-carrier protein] => NAD + Butyryl-ACP  (cytosol)
   Genes: sequence_2_871142_872041 or sequence_2_873141_874073 or sequence_2_874156_874815
   KEGG R04429; MetaNetX MNXR108883

6. butyryl-[acyl-carrier protein]:malonyl-[acyl-carrier-protein] C-acyltransferase (decarboxylating), EC 2.3.1.179, 2.3.1.41
   H+ + Butyryl-ACP + Malonyl-acyl-carrierprotein- => CO2 + 3-Oxohexanoyl-[acp] + ACP  (cytosol)
   Genes: sequence_2_870204_871118 or sequence_2_873141_874073 or sequence_2_874156_874815 or sequence_2_874856_876079
   KEGG R04952; MetaNetX MNXR109245

7. 3-hydroxyacyl-[acyl-carrier-protein] dehydratase (n-C4:0), EC 4.2.1.59, 4.2.1.58, 4.2.1.60, 4.2.1.61
   (R)-3-Hydroxyacyl-[acyl-carrier protein] <=> H2O + But-2-enoyl-[acyl-carrier protein]  (cytosol)

8. (3R)-3-Hydroxybutanoyl-[acyl-carrier-protein] hydro-lyase, EC 2.3.1.85, 2.3.1.86
   D-3-Hydroxyhexanoyl-[acp] <=> H2O + (2E)-Hexenoyl-[acp]  (cytosol)
   Genes: sequence_2_873141_874073 or sequence_2_874156_874815
   KEGG R04954; MetaNetX MNXR94887

9. Hexanoyl-[acyl-carrier protein]:malonyl-CoA C-acyltransferase(decarboxylating, oxoacyl- and enoyl-reducing), EC 1.3.1.9
   H+ + NADH + (2E)-Hexenoyl-[acp] => NAD + Hexanoyl-ACP  (cytosol)
   Genes: sequence_2_871142_872041 or sequence_2_873141_874073 or sequence_2_874156_874815
   KEGG R04955; MetaNetX MNXR109246

10. hexanoyl-[acyl-carrier protein]:malonyl-[acyl-carrier-protein] C-acyltransferase (decarboxylating), EC 2.3.1.179, 2.3.1.41
   H+ + Hexanoyl-ACP + Malonyl-acyl-carrierprotein- => CO2 + 3-oxooctanoyl-acp + ACP  (cytosol)
   Genes: sequence_2_870204_871118 or sequence_2_873141_874073 or sequence_2_874156_874815 or sequence_2_874856_876079
   KEGG R04957; MetaNetX MNXR109248

11. Hexanoyl-[acyl-carrier protein]:oxoacyl- and enoyl-reducing and thioester-hydrolysing), EC 2.3.1.86, 2.3.1.85
   H+ + NADPH + (2E)-Hexenoyl-[acp] => NADP + Hexanoyl-ACP  (cytosol)
   Genes: sequence_2_874156_874815
   KEGG R04956; MetaNetX MNXR109247

12. (3R)-3-Hydroxypalmitoyl-[acyl-carrier-protein] hydro-lyase, EC 2.3.1.85, 2.3.1.86
   R-3-hydroxypalmitoyl-acyl-carrierprotein- <=> H2O + (2E)-Hexadecenoyl-[acp]  (cytosol)
   Genes: sequence_2_873141_874073 or sequence_2_874156_874815
   KEGG R04544; MetaNetX MNXR94881

13. Hexadecanoyl-[acyl-carrier protein]:malonyl-CoA C-acyltransferase(decarboxylating, oxoacyl- and enoyl-reducing), EC 1.3.1.9
   H+ + NADH + (2E)-Hexadecenoyl-[acp] => NAD + hexadecanoyl-acp  (cytosol)
   Genes: sequence_2_871142_872041 or sequence_2_873141_874073 or sequence_2_874156_874815
   KEGG R04969; MetaNetX MNXR109258

14. Hexadecanoyl-[acyl-carrier protein:malonyl-CoA C-acyltransferase(decarboxylating, oxoacyl- and enoyl-reducing and thioester-hydrolysing), EC 2.3.1.86, 2.3.1.85
   H+ + NADPH + (2E)-Hexadecenoyl-[acp] => NADP + hexadecanoyl-acp  (cytosol)
   Genes: sequence_2_874156_874815
   KEGG R04970; MetaNetX MNXR109259

15. trans hexadecenoyl-[acp] reductase, EC 1.3.1.9
   H+ + NADH + (2E)-Hexadecenoyl-[acp] => NAD + Palmitoyl-ACP  (cytosol)
   Genes: sequence_2_871142_872041

16. (3R)-3-Hydroxybutanoyl-[acyl-carrier-protein] hydro-lyase, EC 2.3.1.85, 2.3.1.86
   (R)-3-Hydroxydecanoyl-[acyl-carrier protein] <=> H2O + (2E)-Decenoyl-[acp]  (cytosol)
   Genes: sequence_2_873141_874073 or sequence_2_874156_874815
   KEGG R04535; MetaNetX MNXR94876

17. Decanoyl-[acyl-carrier protein]:malonyl-CoA C-acyltransferase(decarboxylating, oxoacyl- and enoyl-reducing), EC 1.3.1.9
   H+ + NADH + (2E)-Decenoyl-[acp] => NAD + Decanoyl-ACP  (cytosol)
   Genes: sequence_2_871142_872041 or sequence_2_873141_874073 or sequence_2_874156_874815
   KEGG R04961; MetaNetX MNXR109252

18. Decanoyl-[acyl-carrier protein]:malonyl-[acyl-carrier-protein] C-acyltransferase (decarboxylating), EC 2.3.1.179, 2.3.1.41
   H+ + Decanoyl-ACP + Malonyl-acyl-carrierprotein- => CO2 + 3-oxododecanoyl-acp + ACP  (cytosol)
   Genes: sequence_2_870204_871118 or sequence_2_873141_874073 or sequence_2_874156_874815 or sequence_2_874856_876079
   KEGG R04963; MetaNetX MNXR109254

19. fatty-acyl-ACP hydrolase, EC 3.1.2.14
   H2O + Decanoyl-ACP => H+ + ACP + Decanoate  (cytosol)
   KEGG R08158; MetaNetX MNXR111735

20. Decanoyl-[acyl-carrier protein]:malonyl-CoA C-acyltransferase(decarboxylating, oxoacyl- and enoyl-reducing and thioester-hydrolysing), EC 2.3.1.86, 2.3.1.85
   H+ + NADPH + (2E)-Decenoyl-[acp] => NADP + Decanoyl-ACP  (cytosol)
   Genes: sequence_2_874156_874815
   KEGG R04962; MetaNetX MNXR109253

21. (3R)-3-Hydroxybutanoyl-[acyl-carrier-protein] hydro-lyase, EC 2.3.1.85, 2.3.1.86
   (R)-3-Hydroxyoctanoyl-[acyl-carrier protein] => H2O + (2E)-Octenoyl-[acp]  (cytosol)
   Genes: sequence_2_873141_874073 or sequence_2_874156_874815
   KEGG R04537; MetaNetX MNXR94888

22. Octanoyl-[acyl-carrier protein]:malonyl-CoA C-acyltransferase(decarboxylating, oxoacyl- and enoyl-reducing), EC 1.3.1.9
   H+ + NADH + (2E)-Octenoyl-[acp] => NAD + Octanoyl-ACP  (cytosol)
   Genes: sequence_2_871142_872041 or sequence_2_873141_874073 or sequence_2_874156_874815
   KEGG R04958; MetaNetX MNXR109249

23. Octanoyl-[acyl-carrier protein]:malonyl-[acyl-carrier-protein] C-acyltransferase (decarboxylating), EC 2.3.1.179, 2.3.1.41
   H+ + Octanoyl-ACP + Malonyl-acyl-carrierprotein- => CO2 + 3-oxodecanoyl-acp + ACP  (cytosol)
   Genes: sequence_2_870204_871118 or sequence_2_873141_874073 or sequence_2_874156_874815 or sequence_2_874856_876079
   KEGG R04960; MetaNetX MNXR109251

24. fatty-acyl-ACP hydrolase, EC 3.1.2.14
   H2O + Octanoyl-ACP => H+ + ACP + octanoate  (cytosol)
   KEGG R08157; MetaNetX MNXR111734

25. Octanoyl-[acyl-carrier protein]:malonyl-CoA C-acyltransferase(decarboxylating, oxoacyl- and enoyl-reducing and thioester-hydrolysing), EC 2.3.1.86, 2.3.1.85
   H+ + NADPH + (2E)-Octenoyl-[acp] => NADP + Octanoyl-ACP  (cytosol)
   Genes: sequence_2_874156_874815
   KEGG R04959; MetaNetX MNXR109250

26. (3R)-3-Hydroxypalmitoyl-[acyl-carrier-protein] hydro-lyase, EC 2.3.1.85, 2.3.1.86
   HMA <=> H2O + (2E)-Tetradecenoyl-[acp]  (cytosol)
   Genes: sequence_2_873141_874073 or sequence_2_874156_874815
   KEGG R04568; MetaNetX MNXR94879

27. Tetradecanoyl-[acyl-carrier protein]:malonyl-CoA C-acyltransferase(decarboxylating, oxoacyl- and enoyl-reducing), EC 1.3.1.9
   H+ + NADH + (2E)-Tetradecenoyl-[acp] => NAD + Myristoyl-ACP  (cytosol)
   Genes: sequence_2_871142_872041 or sequence_2_873141_874073 or sequence_2_874156_874815
   KEGG R04966; MetaNetX MNXR109255

28. Tetradecanoyl-[acyl-carrier protein]:malonyl-[acyl-carrier-protein] C-acyltransferase (decarboxylating), EC 2.3.1.179, 2.3.1.41
   H+ + Myristoyl-ACP + Malonyl-acyl-carrierprotein- => CO2 + 3-oxohexadecanoyl-acp + ACP  (cytosol)
   Genes: sequence_2_870204_871118 or sequence_2_873141_874073 or sequence_2_874156_874815 or sequence_2_874856_876079
   KEGG R04968; MetaNetX MNXR109257

29. fatty-acyl-ACP hydrolase, EC 3.1.2.14
   H2O + Myristoyl-ACP => H+ + ACP + Myristic acid  (cytosol)
   KEGG R08159; MetaNetX MNXR111736

30. Tetradecanoyl-[acyl-carrier protein]:malonyl-CoA C-acyltransferase(decarboxylating, oxoacyl- and enoyl-reducing and thioester-hydrolysing), EC 2.3.1.86, 2.3.1.85
   H+ + NADPH + (2E)-Tetradecenoyl-[acp] => NADP + Myristoyl-ACP  (cytosol)
   Genes: sequence_2_874156_874815
   KEGG R04967; MetaNetX MNXR109256

31. Acyl-[acyl-carrier-protein]:malonyl-[acyl-carrier-protein] C-acyltransferase (decarboxylating), EC 2.3.1.179, 2.3.1.41
   H+ + Malonyl-acyl-carrierprotein- + Acetyl-ACP => CO2 + Acetoacetyl-ACP + ACP  (cytosol)
   Genes: sequence_2_870204_871118 or sequence_2_873141_874073 or sequence_2_874156_874815 or sequence_2_874856_876079
   KEGG R04355; MetaNetX MNXR100912

32. Dodecanoyl-[acyl-carrier protein]: malonyl-CoA C-acyltransferase(decarboxylating, oxoacyl- and enoyl-reducing and thioester-hydrolysing), EC 2.3.1.86, 2.3.1.85
   H+ + NADPH + (2E)-Dodecenoyl-[acp] => NADP + Dodecanoyl-ACP  (cytosol)
   Genes: sequence_2_874156_874815
   KEGG R04725; MetaNetX MNXR109081

33. acyl-[acyl-carrier-protein]:NAD+ oxidoreductase, EC 1.3.1.9
   H+ + NADH + trans-2,3-Dehydroacyl-[acyl-carrier protein] => NAD + Acyl-[acyl-carrier protein]  (cytosol)
   Genes: sequence_2_871142_872041
   KEGG R01403; MetaNetX MNXR106970

34. (3R)-3-Hydroxypalmitoyl-[acyl-carrier protein] hydro-lyase, EC 4.2.1.59, 4.2.1.58, 4.2.1.60, 4.2.1.61
   R-3-hydroxypalmitoyl-acyl-carrierprotein- <=> H2O + 2-Hexadecenoyl-[acyl-carrier protein]  (cytosol)

35. rxn07579, EC 1.3.1.9
   H+ + NADH + (2E)-Octadecenoyl-[acp] => NAD + Stearoyl-[acyl-carrier protein]  (cytosol)
   Genes: sequence_2_871142_872041
   KEGG R07765; MetaNetX MNXR111353

36. RXN-9548, EC 3.1.2.14
   H2O + Stearoyl-[acyl-carrier protein] => H+ + ACP + ocdca  (cytosol)

37. 3-hydroxyacyl-[acyl-carrier-protein] dehydratase (n-C12:1), EC 4.2.1.59, 4.2.1.58, 4.2.1.60, 4.2.1.61
   (R)-3-hydroxy-cis-dodec-5-enoyl-[acyl-carrier protein] => H2O + trans-3-cis-5-dodecenoyl-[acyl-carrier protein]  (cytosol)

38. enoyl-[acyl-carrier-protein] reductase (NADH) (n-C12:1), EC 1.3.1.9
   H+ + NADH + trans-3-cis-5-dodecenoyl-[acyl-carrier protein] <=> NAD + cis-dodec-5-enoyl-[acyl-carrier protein]  (cytosol)
   Genes: sequence_2_871142_872041

39. 3-hydroxyacyl-[acyl-carrier-protein] dehydratase (n-C14:1), EC 4.2.1.59, 4.2.1.58, 4.2.1.60, 4.2.1.61
   (R)-3-hydroxy-cis-myristol-7-eoyl-[acyl-carrier protein] => H2O + trans-3-cis-7-myristoleoyl-[acyl-carrier protein]  (cytosol)

40. enoyl-[acyl-carrier-protein] reductase (NADH) (n-C14:1), EC 1.3.1.9
   H+ + NADH + trans-3-cis-7-myristoleoyl-[acyl-carrier protein] <=> NAD + Tetradecenoyl-ACP  (cytosol)
   Genes: sequence_2_871142_872041

41. 3-hydroxyacyl-[acyl-carrier-protein] dehydratase (n-C16:1), EC 4.2.1.59, 4.2.1.58, 4.2.1.60, 4.2.1.61
   (R)-3-hydroxy-cis-palm-9-eoyl-[acyl-carrier protein] => H2O + trans-3-cis-9-palmitoleoyl-[acyl-carrier protein]  (cytosol)

42. enoyl-[acyl-carrier-protein] reductase (NADH) (n-C16:1), EC 1.3.1.9
   H+ + NADH + trans-3-cis-9-palmitoleoyl-[acyl-carrier protein] <=> NAD + Hexadecenoyl-ACP  (cytosol)
   Genes: sequence_2_871142_872041

43. 3-hydroxyacyl-[acyl-carrier-protein] dehydratase (n-C18:0), EC 4.2.1.59, 4.2.1.58, 4.2.1.60, 4.2.1.61
   R-3-Hydroxyoctadecanoyl-acyl-carrierprotein- => H2O + trans-octadec-2-enoyl-[acyl-carrier protein]  (cytosol)
   KEGG R07764; MetaNetX MNXR94883

44. 3-hydroxyacyl-[acyl-carrier-protein] dehydratase (n-C18:1), EC 4.2.1.59, 4.2.1.58, 4.2.1.60, 4.2.1.61
   (R)-3-hydroxy-cis-vacc-11-enoyl-[acyl-carrier protein] => H2O + trans-3-cis-11-vacceoyl-[acyl-carrier protein]  (cytosol)

45. enoyl-[acyl-carrier-protein] reductase (NADH) (n-C18:1), EC 1.3.1.9
   H+ + NADH + trans-3-cis-11-vacceoyl-[acyl-carrier protein] <=> NAD + Octadecenoyl-ACP  (cytosol)
   Genes: sequence_2_871142_872041

46. fatty-acyl-ACP hydrolase, EC 3.1.2.14
   H2O + Octadecanoyl-ACP => H+ + ACP + ocdca  (cytosol)

Genes: sequence_2_871142_872041, sequence_2_873141_874073, sequence_2_874156_874815, sequence_2_870204_871118, sequence_2_874856_876079, sequence_3_381630_379462